iECO26_1355 (pascalaldo/bigg_models_data): Threonine and Lysine Metabolism
Organism: an organism or community that the file does not name
17 reactions and 17 genes.
The model file names no subsystems; reactions are grouped by the subsystem or pathway that their identifiers have in BiGG, VMH, KEGG or MetaCyc, so a group may be only a fragment of its pathway.

1. aspartate kinase (ASPK), EC 2.7.2.4
   L-Aspartate + ATP ⇌ 4-Phospho-L-aspartate + ADP  (cytosol)
   Genes: ECO26_0002 or ECO26_4644 or ECO26_5139

2. aspartate-semialdehyde dehydrogenase (ASAD), EC 1.2.1.11
   L-Aspartate 4-semialdehyde + NADP+ + Phosphate ⇌ 4-Phospho-L-aspartate + H+ + NADPH  (cytosol)
   Genes: ECO26_4523

3. L-allo-threonine dehydrogenase (ATHRDHr), EC 1.1.1.381
   L-Allo-threonine + NADP+ ⇌ L-2-Amino-3-oxobutanoate + H+ + NADPH  (cytosol)
   Genes: ECO26_2150

4. L-2-amino-3-oxobutanoate decarboxylation (spontaneous) (AOBUTDs), EC 1.1.1.381
   L-2-Amino-3-oxobutanoate + H+ → Aminoacetone + CO2  (cytosol)
   Genes: none (spontaneous)

5. aminopropanol dehydrogenase reversible (APPLDHr), EC 1.1.1.75, 2.3.1.37
   Aminoacetone + H+ + NADH ⇌ 1-Aminopropan-2-ol + NAD+  (cytosol)
   Genes: ECO26_5062

6. homoserine dehydrogenase (NADPH) (HSDy), EC 1.1.1.3
   L-Homoserine + NADP+ ⇌ L-Aspartate 4-semialdehyde + H+ + NADPH  (cytosol)
   Genes: ECO26_4644 or ECO26_0002

7. dihydrodipicolinate synthase (DHDPS)
   L-Aspartate 4-semialdehyde + Pyruvate → 2,3-Dihydrodipicolinate + 2 H2O + H+  (cytosol)
   Genes: ECO26_3524

8. dihydrodipicolinate reductase (NADPH) (DHDPRy), EC 1.3.1.26
   2,3-Dihydrodipicolinate + H+ + NADPH → NADP+ + 2,3,4,5-Tetrahydrodipicolinate  (cytosol)
   Genes: ECO26_0031

9. tetrahydrodipicolinate succinylase (THDPS), EC 2.3.1.117
   H2O + Succinyl-CoA + 2,3,4,5-Tetrahydrodipicolinate → CoA + N-Succinyl-2-L-amino-6-oxoheptanedioate  (cytosol)
   Genes: ECO26_0168

10. succinyldiaminopimelate transaminase (SDPTA), EC 2.6.1.17
   2-Oxoglutarate + N-Succinyl-LL-2,6-diaminoheptanedioate ⇌ L-Glutamate + N-Succinyl-2-L-amino-6-oxoheptanedioate  (cytosol)
   Genes: ECO26_4448

11. homoserine kinase (HSK), EC 2.7.1.39
   ATP + L-Homoserine → ADP + H+ + O-Phospho-L-homoserine  (cytosol)
   Genes: ECO26_0003

12. threonine synthase (THRS), EC 4.2.3.1
   H2O + O-Phospho-L-homoserine → Phosphate + L-Threonine  (cytosol)
   Genes: ECO26_0004

13. phospho-L-threonine phosphatase (periplasmic) (PTHRpp), EC 3.1.3
   H2O + L-Threonine O-3-phosphate → Phosphate + L-Threonine  (periplasm)
   Genes: ECO26_5172

14. succinyl-diaminopimelate desuccinylase (SDPDS), EC 3.5.1.18
   H2O + N-Succinyl-LL-2,6-diaminoheptanedioate → LL-2,6-Diaminoheptanedioate + Succinate  (cytosol)
   Genes: ECO26_3515

15. diaminopimelate epimerase (DAPE), EC 5.1.1.7
   LL-2,6-Diaminoheptanedioate ⇌ meso-2,6-Diaminoheptanedioate  (cytosol)
   Genes: ECO26_4777

16. diaminopimelate decarboxylase (DAPDC), EC 4.1.1.20
   meso-2,6-Diaminoheptanedioate + H+ → CO2 + L-Lysine  (cytosol)
   Genes: ECO26_3911

17. lysine decarboxylase (LYSDC), EC 4.1.1.18
   H+ + L-Lysine → 1,5-Diaminopentane + CO2  (cytosol)
   Genes: ECO26_0188